Cacetobut_824Reg (ErlonMendes/Engenharia-Quimica-MATLAB): Membrane Lipid Metabolism
Organism: Clostridium acetobutylicum ATCC 824
8 reactions.
The model file names no subsystems; reactions are grouped by the subsystem or pathway that their identifiers have in BiGG, VMH, KEGG or MetaCyc, so a group may be only a fragment of its pathway.

1. Acetyl-CoA C-acetyltransferase (ACACT1r), EC 2.3.1.9
   2 Acetyl-CoA <-> CoA + Acetoacetyl-CoA  (cytoplasm)

2. 3-hydroxyacyl-CoA dehydrogenase (3-oxohexanoyl-CoA) (HACD2), EC 1.1.1.211, 1.1.1.35
   H+ + NADPH + Acetoacetyl-CoA -> NADP+ + a_3hbcoa_R  (cytoplasm)

3. 3-hydroxyacyl-CoA dehydrogenase (acetoacetyl-CoA) (HACD1), EC 1.1.1.35
   H+ + NADH + Acetoacetyl-CoA -> NAD+ + a_3hbcoa_R  (cytoplasm)

4. Acetyl-CoA carboxylase (ACCOAC), EC 6.4.1.2
   ATP C10H12N5O13P3 + Bicarbonate + Acetyl-CoA -> ADP C10H12N5O10P2 + H+ + Phosphate + Malonyl CoA C24H33N7O19P3S  (cytoplasm)

5. Malonyl-CoA-ACP transacylase (MCOATA), EC 2.3.1.-, 2.3.1.0, 2.3.1.39
   ACP + Malonyl CoA C24H33N7O19P3S <-> CoA + Malonyl-[acyl-carrier protein]  (cytoplasm)

6. Beta-ketoacyl-ACP synthase (KAS14), EC 2.3.1.-, 2.3.1.179, 2.3.1.180
   H+ + Malonyl-[acyl-carrier protein] + Acetyl-ACP -> CO2 + ACP + Acetoacetyl-ACP  (cytoplasm)

7. Acetyl-CoA ACP transacylase (ACOATA), EC 2.3.1.-, 2.3.1.179, 2.3.1.180
   Acetyl-CoA + ACP <-> CoA + Acetyl-ACP  (cytoplasm)

8. Acyl-CoA dehydrogenase (butanoyl-CoA) (ACOAD1f), EC 1.3.3.6, 1.3.8.1, 1.3.8.7
   FAD + Butanoyl-CoA -> Crotonoyl-CoA + FADH2  (cytoplasm)